Metabolic pathways - Nocardia huaxiensis (part 5 of 9)
KEGG pathway nhu01100
Organism: Nocardia huaxiensis (Prokaryotes > Bacteria > Actinomycetota > Nocardia)
Projected from a reference pathway through KEGG orthologs, so not all of it need apply to this organism.

Cobalamin biosynthesis, cobyrinate a,c-diamide => cobalamin (module M00122, partly present)
* Alternative to steps 3-4: Adenosyl cobyrinate hexaamide <=> Adenosyl cobinamide phosphate. Adenosyl cobyrinate hexaamide + D-1-Aminopropan-2-ol O-phosphate + ATP <=> Adenosyl cobinamide phosphate + ADP + Orthophosphate (R06529, EC 6.3.1.10). Catalysed by adenosylcobinamide-phosphate synthase: H0264_15395.
(5) Adenosyl cobinamide phosphate <=> Adenosine-GDP-cobinamide. Reaction R05222. No gene is listed for this step.
(6) New starting compound: Dimethylbenzimidazole <=> N1-(5-Phospho-alpha-D-ribosyl)-5,6-dimethylbenzimidazole. Nicotinate D-ribonucleotide + Dimethylbenzimidazole <=> Nicotinate + N1-(5-Phospho-alpha-D-ribosyl)-5,6-dimethylbenzimidazole + H+ (R04148, EC 2.4.2.21). Catalysed by nicotinate-nucleotide--dimethylbenzimidazole phosphoribosyltransferase: cobT (H0264_15910).
(7) N1-(5-Phospho-alpha-D-ribosyl)-5,6-dimethylbenzimidazole <=> alpha-Ribazole. N1-(5-Phospho-alpha-D-ribosyl)-5,6-dimethylbenzimidazole + H2O <=> alpha-Ribazole + Orthophosphate (R04594, EC 3.1.3.73). Catalysed by alpha-ribazole phosphatase: H0264_23255; ribonuclease H / adenosylcobalamin/alpha-ribazole phosphatase: H0264_15455.
(8) Adenosine-GDP-cobinamide + alpha-Ribazole <=> Cobamide coenzyme. Cobamide coenzyme + GMP <=> Adenosine-GDP-cobinamide + alpha-Ribazole (R05223, EC 2.7.8.26). Catalysed by adenosylcobinamide-GDP ribazoletransferase: H0264_15915.

Shikimate pathway, phosphoenolpyruvate + erythrose-4P => chorismate (module M00022, partly present)
(1) Phosphoenolpyruvate + D-Erythrose 4-phosphate <=> 2-Dehydro-3-deoxy-D-arabino-heptonate 7-phosphate. Phosphoenolpyruvate + D-Erythrose 4-phosphate + H2O <=> 2-Dehydro-3-deoxy-D-arabino-heptonate 7-phosphate + Orthophosphate (R01826, EC 2.5.1.54). Catalysed by 3-deoxy-7-phosphoheptulonate synthase: H0264_04715, H0264_16395.
(2) 2-Dehydro-3-deoxy-D-arabino-heptonate 7-phosphate <=> 3-Dehydroquinate. 2-Dehydro-3-deoxy-D-arabino-heptonate 7-phosphate <=> 3-Dehydroquinate + Orthophosphate (R03083, EC 4.2.3.4). Catalysed by 3-dehydroquinate synthase: H0264_27790.
(3) 3-Dehydroquinate <=> 3-Dehydroshikimate. 3-Dehydroquinate <=> 3-Dehydroshikimate + H2O (R03084, EC 4.2.1.10). Catalysed by 3-dehydroquinate dehydratase II: aroQ (H0264_00340).
(4) 3-Dehydroshikimate <=> Shikimate. Reaction R02413. No gene is listed for this step.
(5) Shikimate <=> Shikimate 3-phosphate. ATP + Shikimate <=> ADP + Shikimate 3-phosphate (R02412, EC 2.7.1.71). Catalysed by shikimate kinase: H0264_27785.
(6) Shikimate 3-phosphate <=> 5-O-(1-Carboxyvinyl)-3-phosphoshikimate. Phosphoenolpyruvate + Shikimate 3-phosphate <=> Orthophosphate + 5-O-(1-Carboxyvinyl)-3-phosphoshikimate (R03460, EC 2.5.1.19). Catalysed by 3-phosphoshikimate 1-carboxyvinyltransferase: aroA (H0264_12450).
(7) 5-O-(1-Carboxyvinyl)-3-phosphoshikimate <=> Chorismate. 5-O-(1-Carboxyvinyl)-3-phosphoshikimate <=> Chorismate + Orthophosphate (R01714, EC 4.2.3.5). Catalysed by chorismate synthase: aroC (H0264_27780).

Tryptophan biosynthesis, chorismate => tryptophan (module M00023, partly present)
(1) Chorismate <=> Anthranilate. Chorismate + Ammonia <=> Anthranilate + Pyruvate + H2O (R00985, EC 4.1.3.27). Catalysed by anthranilate synthase component I: H0264_17205. Alternatively: Chorismate + L-Glutamine <=> Anthranilate + Pyruvate + L-Glutamate (R00986, EC 4.1.3.27). Catalysed by anthranilate synthase component I: H0264_17205.
(2) Anthranilate <=> N-(5-Phospho-D-ribosyl)anthranilate. N-(5-Phospho-D-ribosyl)anthranilate + Diphosphate <=> Anthranilate + 5-Phospho-alpha-D-ribose 1-diphosphate (R01073, EC 2.4.2.18). Catalysed by anthranilate phosphoribosyltransferase: trpD (H0264_16180).
(3) N-(5-Phospho-D-ribosyl)anthranilate <=> 1-(2-Carboxyphenylamino)-1-deoxy-D-ribulose 5-phosphate (R03509, EC 5.3.1.24). Catalysed by phosphoribosylanthranilate isomerase: H0264_36200; phosphoribosyl isomerase A: priA.
(4) 1-(2-Carboxyphenylamino)-1-deoxy-D-ribulose 5-phosphate <=> Indoleglycerol phosphate. 1-(2-Carboxyphenylamino)-1-deoxy-D-ribulose 5-phosphate <=> Indoleglycerol phosphate + CO2 + H2O (R03508, EC 4.1.1.48). Catalysed by indole-3-glycerol phosphate synthase: trpC (H0264_17215).
(5) Indoleglycerol phosphate <=> L-Tryptophan. L-Serine + Indoleglycerol phosphate <=> L-Tryptophan + D-Glyceraldehyde 3-phosphate + H2O (R02722, EC 4.2.1.20). Catalysed by tryptophan synthase alpha chain: H0264_17225, H0264_23400; tryptophan synthase beta chain: trpB (H0264_17220), trpB (H0264_23395).

Riboflavin biosynthesis, plants and bacteria, GTP => riboflavin/FMN/FAD (module M00125, partly present)
(1) GTP <=> 2,5-Diamino-6-(5-phospho-D-ribosylamino)pyrimidin-4(3H)-one. GTP + 4 H2O <=> Formate + 2,5-Diamino-6-(5-phospho-D-ribosylamino)pyrimidin-4(3H)-one + 2 Orthophosphate (R00425, EC 3.5.4.25). Catalysed by GTP cyclohydrolase II: H0264_08940, H0264_23730, H0264_23735, H0264_23740; 3,4-dihydroxy 2-butanone 4-phosphate synthase / GTP cyclohydrolase II: H0264_23730, ribB (H0264_25235), H0264_27490, H0264_34260.
(2) 2,5-Diamino-6-(5-phospho-D-ribosylamino)pyrimidin-4(3H)-one <=> 5-Amino-6-(5'-phosphoribosylamino)uracil. Reaction R03459. No gene is listed for this step.
(3) 5-Amino-6-(5'-phosphoribosylamino)uracil <=> 5-Amino-6-(5'-phospho-D-ribitylamino)uracil. Reaction R03458. No gene is listed for this step.
(4) 5-Amino-6-(5'-phospho-D-ribitylamino)uracil <=> 5-Amino-6-(1-D-ribitylamino)uracil. Reaction R07280. No gene is listed for this step.
(5) New starting compound: D-Ribulose 5-phosphate <=> L-3,4-Dihydroxybutan-2-one 4-phosphate. D-Ribulose 5-phosphate <=> L-3,4-Dihydroxybutan-2-one 4-phosphate + Formate (R07281, EC 4.1.99.12). Catalysed by 3,4-dihydroxy 2-butanone 4-phosphate synthase: ribB; 3,4-dihydroxy 2-butanone 4-phosphate synthase / GTP cyclohydrolase II: H0264_23730, ribB, H0264_27490, H0264_34260.
(6) 5-Amino-6-(1-D-ribitylamino)uracil + L-3,4-Dihydroxybutan-2-one 4-phosphate <=> 6,7-Dimethyl-8-(D-ribityl)lumazine. 5-Amino-6-(1-D-ribitylamino)uracil + L-3,4-Dihydroxybutan-2-one 4-phosphate <=> 6,7-Dimethyl-8-(D-ribityl)lumazine + 2 H2O + Orthophosphate (R04457, EC 2.5.1.78). Catalysed by 6,7-dimethyl-8-ribityllumazine synthase: H0264_12290, H0264_27485.
(7) 6,7-Dimethyl-8-(D-ribityl)lumazine <=> Riboflavin. 2 6,7-Dimethyl-8-(D-ribityl)lumazine <=> Riboflavin + 5-Amino-6-(1-D-ribitylamino)uracil (R00066, EC 2.5.1.9). Catalysed by riboflavin synthase: H0264_27495.
(8) Riboflavin <=> FMN. ATP + Riboflavin <=> ADP + FMN (R00549, EC 2.7.1.26). Catalysed by riboflavin kinase / FMN adenylyltransferase: H0264_31420.
(9) FMN <=> FAD. ATP + FMN <=> Diphosphate + FAD (R00161, EC 2.7.7.2). Catalysed by riboflavin kinase / FMN adenylyltransferase: H0264_31420.

De novo pyrimidine biosynthesis, glutamine (+ PRPP) => UMP (module M00051, partly present)
(1) L-Glutamine <=> Carbamoyl phosphate. Reaction R00575 (carB, carA), as in step 2 of module M00978.
(2) Carbamoyl phosphate <=> N-Carbamoyl-L-aspartate. Carbamoyl phosphate + L-Aspartate <=> Orthophosphate + N-Carbamoyl-L-aspartate (R01397, EC 2.1.3.2). Catalysed by aspartate carbamoyltransferase catalytic subunit: H0264_27650.
(3) N-Carbamoyl-L-aspartate <=> (S)-Dihydroorotate. (S)-Dihydroorotate + H2O <=> N-Carbamoyl-L-aspartate (R01993, EC 3.5.2.3). Catalysed by dihydroorotase: H0264_27645.
(4) (S)-Dihydroorotate <=> Orotate. (S)-Dihydroorotate + Quinone <=> Orotate + Hydroquinone (R01868, EC 1.3.5.2). Catalysed by dihydroorotate dehydrogenase: H0264_23765.
(5) Orotate + 5-Phospho-alpha-D-ribose 1-diphosphate <=> Orotidine 5'-phosphate. Orotidine 5'-phosphate + Diphosphate <=> Orotate + 5-Phospho-alpha-D-ribose 1-diphosphate (R01870, EC 2.4.2.10). Catalysed by orotate phosphoribosyltransferase: H0264_37855.
(6) Orotidine 5'-phosphate <=> UMP. Orotidine 5'-phosphate <=> UMP + CO2 (R00965, EC 4.1.1.23). Catalysed by orotidine-5'-phosphate decarboxylase: pyrF (H0264_27625).

F420 biosynthesis, archaea (module M00378, partly present)
(1) 5-Amino-6-(1-D-ribitylamino)uracil <=> 5-Amino-5-(4-hydroxybenzyl)-6-(D-ribitylimino)-5,6-dihydrouracil. 5-Amino-6-(1-D-ribitylamino)uracil + L-Tyrosine + S-Adenosyl-L-methionine <=> 5-Amino-5-(4-hydroxybenzyl)-6-(D-ribitylimino)-5,6-dihydrouracil + Iminoglycine + L-Methionine + 5'-Deoxyadenosine (R12161, EC 2.5.1.147). Catalysed by FO synthase: H0264_11435.
(2) 5-Amino-5-(4-hydroxybenzyl)-6-(D-ribitylimino)-5,6-dihydrouracil <=> 7,8-Didemethyl-8-hydroxy-5-deazariboflavin. 5-Amino-5-(4-hydroxybenzyl)-6-(D-ribitylimino)-5,6-dihydrouracil + S-Adenosyl-L-methionine <=> 7,8-Didemethyl-8-hydroxy-5-deazariboflavin + Ammonia + L-Methionine + 5'-Deoxyadenosine (R12162, EC 4.3.1.32). Catalysed by FO synthase: H0264_11435.
(3) New starting compound: (2S)-2-Phospholactate <=> (2S)-Lactyl-2-diphospho-5'-guanosine. (2S)-2-Phospholactate + GTP <=> (2S)-Lactyl-2-diphospho-5'-guanosine + Diphosphate (R09397, EC 2.7.7.68). Catalysed by 2-phospho-L-lactate/phosphoenolpyruvate guanylyltransferase: cofC (H0264_33010).
(4) (2S)-Lactyl-2-diphospho-5'-guanosine + 7,8-Didemethyl-8-hydroxy-5-deazariboflavin <=> Coenzyme F420-0. 7,8-Didemethyl-8-hydroxy-5-deazariboflavin + (2S)-Lactyl-2-diphospho-5'-guanosine <=> Coenzyme F420-0 + GMP (R09398, EC 2.7.8.28). Catalysed by LPPG:FO 2-phospho-L-lactate transferase: H0264_12270.
(5) Coenzyme F420-0 <=> Coenzyme F420-1. Coenzyme F420-0 + GTP + L-Glutamate <=> Coenzyme F420-1 + GDP + Orthophosphate (R09399, EC 6.3.2.31). Catalysed by dehydro coenzyme F420 reductase / coenzyme F420-0:L-glutamate ligase / coenzyme F420-1:gamma-L-glutamate ligase: H0264_12275.
(6) Coenzyme F420-1 <=> Coenzyme F420. Coenzyme F420-1 + GTP + L-Glutamate <=> Coenzyme F420 + GDP + Orthophosphate (R09400, EC 6.3.2.34). Catalysed by dehydro coenzyme F420 reductase / coenzyme F420-0:L-glutamate ligase / coenzyme F420-1:gamma-L-glutamate ligase: H0264_12275.

Thiamine biosynthesis, prokaryotes, AIR (+ DXP/glycine) => TMP/TPP (module M00895, partly present)
(1) Sulfur-carrier protein <=> Adenylyl-[sulfur-carrier protein]. Reaction R07459. No gene is listed for this step.
(2) Adenylyl-[sulfur-carrier protein] <=> Thiocarboxy-[sulfur-carrier protein]. Reaction R07461. No gene is listed for this step.
(3) New starting compound: Glycine <=> Iminoglycine. Glycine + Oxygen <=> Iminoglycine + Hydrogen peroxide (R07463, EC 1.4.3.19). Catalysed by glycine oxidase: thiO (H0264_37530).
(4) 1-Deoxy-D-xylulose 5-phosphate + Iminoglycine + Thiocarboxy-[sulfur-carrier protein] <=> 2-[(2R,5Z)-2-Carboxy-4-methylthiazol-5(2H)-ylidene]ethyl phosphate. 1-Deoxy-D-xylulose 5-phosphate + Iminoglycine + Thiocarboxy-[sulfur-carrier protein] <=> 2-[(2R,5Z)-2-Carboxy-4-methylthiazol-5(2H)-ylidene]ethyl phosphate + Sulfur-carrier protein + 2 H2O (R10247, EC 2.8.1.10). Catalysed by thiazole synthase: H0264_37520.
(5) 2-[(2R,5Z)-2-Carboxy-4-methylthiazol-5(2H)-ylidene]ethyl phosphate <=> 2-(2-Carboxy-4-methylthiazol-5-yl)ethyl phosphate. Reaction R09977. No gene is listed for this step.
(6) New starting compound: Aminoimidazole ribotide <=> 4-Amino-2-methyl-5-(phosphooxymethyl)pyrimidine. Aminoimidazole ribotide + S-Adenosyl-L-methionine <=> 4-Amino-2-methyl-5-(phosphooxymethyl)pyrimidine + 5'-Deoxyadenosine + L-Methionine + Formate + CO (R03472, EC 4.1.99.17). Catalysed by phosphomethylpyrimidine synthase: thiC (H0264_37385).
(7) 4-Amino-2-methyl-5-(phosphooxymethyl)pyrimidine <=> 4-Amino-5-hydroxymethyl-2-methylpyrimidine diphosphate. ATP + 4-Amino-2-methyl-5-(phosphooxymethyl)pyrimidine <=> ADP + 4-Amino-5-hydroxymethyl-2-methylpyrimidine diphosphate (R04509, EC 2.7.4.7). Catalysed by hydroxymethylpyrimidine/phosphomethylpyrimidine kinase: thiD (H0264_37430).
(8) 4-Amino-5-hydroxymethyl-2-methylpyrimidine diphosphate + 2-(2-Carboxy-4-methylthiazol-5-yl)ethyl phosphate <=> Thiamin monophosphate. 4-Amino-5-hydroxymethyl-2-methylpyrimidine diphosphate + 2-(2-Carboxy-4-methylthiazol-5-yl)ethyl phosphate <=> Thiamin monophosphate + Diphosphate + CO2 (R10712, EC 2.5.1.3). Catalysed by thiamine-phosphate pyrophosphorylase: H0264_37535.
(9) Thiamin monophosphate <=> Thiamin diphosphate. ATP + Thiamin monophosphate <=> ADP + Thiamin diphosphate (R00617, EC 2.7.4.16). Catalysed by thiamine-monophosphate kinase: H0264_32980.

Trans-cinnamate degradation, trans-cinnamate => acetyl-CoA (module M00545, partly present)
(1) trans-Cinnamate <=> cis-3-(3-Carboxyethenyl)-3,5-cyclohexadiene-1,2-diol. trans-Cinnamate + Oxygen + NADH + H+ <=> cis-3-(3-Carboxyethenyl)-3,5-cyclohexadiene-1,2-diol + NAD+ (R06783, EC 1.14.12.19). Catalysed by 3-phenylpropionate/trans-cinnamate dioxygenase ferredoxin reductase component: H0264_22250, H0264_34960, H0264_36715.
(2) cis-3-(3-Carboxyethenyl)-3,5-cyclohexadiene-1,2-diol <=> trans-2,3-Dihydroxycinnamate. Reaction R06785. No gene is listed for this step.
(3) From the substrate of step 1: trans-Cinnamate <=> trans-3-Hydroxycinnamate. Reaction R06781. No gene is listed for this step.
(4) trans-3-Hydroxycinnamate <=> trans-2,3-Dihydroxycinnamate. trans-3-Hydroxycinnamate + Oxygen + NADH + H+ <=> trans-2,3-Dihydroxycinnamate + H2O + NAD+ (R06787, EC 1.14.13.127). Catalysed by 3-(3-hydroxy-phenyl)propionate hydroxylase: H0264_22230.
(5) trans-2,3-Dihydroxycinnamate <=> 2-Hydroxy-6-ketononatrienedioate. Reaction R06788. No gene is listed for this step.
(6) 2-Hydroxy-6-ketononatrienedioate <=> 2-Hydroxy-2,4-pentadienoate. Reaction R06789. No gene is listed for this step.
(7) 2-Hydroxy-2,4-pentadienoate <=> 4-Hydroxy-2-oxopentanoate. 2-Hydroxy-2,4-pentadienoate + H2O <=> 4-Hydroxy-2-oxopentanoate (R02601, EC 4.2.1.80). Catalysed by 2-keto-4-pentenoate hydratase: H0264_03795.
(8) 4-Hydroxy-2-oxopentanoate <=> Acetaldehyde. Acetaldehyde + Pyruvate <=> 4-Hydroxy-2-oxopentanoate (R00750, EC 4.1.3.39). Catalysed by 4-hydroxy 2-oxovalerate aldolase: dmpG (H0264_03805).
(9) Acetaldehyde <=> Acetyl-CoA. Acetaldehyde + CoA + NAD+ <=> Acetyl-CoA + NADH + H+ (R00228, EC 1.2.1.10). Catalysed by acetaldehyde dehydrogenase: H0264_03800.

Pyrimidine degradation, uracil => beta-alanine, thymine => 3-aminoisobutanoate (module M00046, partly present)
(1) Uracil <=> 5,6-Dihydrouracil. Reaction R00978 or R00977. No gene is listed for this step.
(2) 5,6-Dihydrouracil <=> 3-Ureidopropionate. 5,6-Dihydrouracil + H2O <=> 3-Ureidopropionate (R02269, EC 3.5.2.2). Catalysed by dihydropyrimidinase: hydA (H0264_20660).
(3) 3-Ureidopropionate <=> beta-Alanine. 3-Ureidopropionate + H2O <=> beta-Alanine + CO2 + Ammonia (R00905, EC 3.5.1.6). Catalysed by beta-ureidopropionase: H0264_20655.
(4) New starting compound: Thymine <=> (R)-5,6-Dihydrothymine. Reaction R01415 or R11026. No gene is listed for this step.
(5) (R)-5,6-Dihydrothymine <=> (R)-3-Ureidoisobutyrate. (R)-5,6-Dihydrothymine + H2O <=> (R)-3-Ureidoisobutyrate (R03055, EC 3.5.2.2). Catalysed by dihydropyrimidinase: hydA.
(6) (R)-3-Ureidoisobutyrate <=> (R)-3-Amino-2-methylpropanoate. (R)-3-Ureidoisobutyrate + H2O <=> (R)-3-Amino-2-methylpropanoate + CO2 + Ammonia (R04666, EC 3.5.1.6). Catalysed by beta-ureidopropionase: H0264_20655.

Tyrosine degradation, tyrosine => homogentisate (module M00044, partly present)
(1) L-Tyrosine <=> 3-(4-Hydroxyphenyl)pyruvate. L-Tyrosine + 2-Oxoglutarate <=> 3-(4-Hydroxyphenyl)pyruvate + L-Glutamate (R00734, EC 2.6.1.1, 2.6.1.9). Catalysed by aspartate aminotransferase: H0264_36515; histidinol-phosphate aminotransferase: H0264_00430, hisC, H0264_15435, H0264_17075.
(2) 3-(4-Hydroxyphenyl)pyruvate <=> Homogentisate. 3-(4-Hydroxyphenyl)pyruvate + Oxygen <=> Homogentisate + CO2 (R02521, EC 1.13.11.27). Catalysed by 4-hydroxyphenylpyruvate dioxygenase: hppD (H0264_09010).
(3) Homogentisate <=> 4-Maleylacetoacetate. Homogentisate + Oxygen <=> 4-Maleylacetoacetate (R02519, EC 1.13.11.5). Catalysed by homogentisate 1,2-dioxygenase: H0264_37345.
(4) 4-Maleylacetoacetate <=> 4-Fumarylacetoacetate. Reaction R03181. No gene is listed for this step.
(5) 4-Fumarylacetoacetate <=> Acetoacetate + Fumarate. Acetoacetate + Fumarate <=> 4-Fumarylacetoacetate + H2O (R01364, EC 3.7.1.2). Catalysed by fumarylacetoacetase: fahA (H0264_37350).

Trehalose biosynthesis, D-glucose-1P => trehalose (module M00565, partly present)
(1) D-Glucose 1-phosphate <=> ADP-glucose. Reaction R00948 (glgC), as in step 3 of module M00854.
(2) ADP-glucose <=> Amylose. Reaction R02421. No gene is listed for this step.
(3) Amylose <=> Starch. Reaction R02110 (glgB, H0264_33650), as in step 5 of module M00854.
(4) Starch <=> Maltodextrin. Starch + n H2O <=> (n+1) Maltodextrin (R11261, EC 3.2.1.68). Catalysed by isoamylase: glgX (H0264_16835).
(5) Maltodextrin <=> 1-alpha-D-[(1->4)-alpha-D-Glucosyl](n-1)-alpha-D-glucopyranoside (R01824, EC 5.4.99.15). Catalysed by (1->4)-alpha-D-glucan 1-alpha-D-glucosylmutase: treY (H0264_16830).
(6) 1-alpha-D-[(1->4)-alpha-D-Glucosyl](n-1)-alpha-D-glucopyranoside <=> alpha,alpha-Trehalose. Reaction R11256. No gene is listed for this step.

Semi-phosphorylative Entner-Doudoroff pathway, gluconate => glycerate-3P (module M00308, partly present)
(1) D-Gluconic acid <=> 2-Dehydro-3-deoxy-D-gluconate. Reaction R01538. No gene is listed for this step.
(2) 2-Dehydro-3-deoxy-D-gluconate <=> 2-Dehydro-3-deoxy-6-phospho-D-gluconate. ATP + 2-Dehydro-3-deoxy-D-gluconate <=> ADP + 2-Dehydro-3-deoxy-6-phospho-D-gluconate (R01541, EC 2.7.1.45). Catalysed by 2-dehydro-3-deoxygluconokinase: H0264_35250.
(3) 2-Dehydro-3-deoxy-6-phospho-D-gluconate <=> D-Glyceraldehyde 3-phosphate + Pyruvate (R05605, EC 4.1.2.14). Catalysed by 2-dehydro-3-deoxyphosphogluconate aldolase / (4S)-4-hydroxy-2-oxoglutarate aldolase: H0264_35235.
(4) D-Glyceraldehyde 3-phosphate <=> 3-Phospho-D-glyceroyl phosphate. Reaction R01061 (H0264_15210, gap), as in step 3 of module M00165.
(5) 3-Phospho-D-glyceroyl phosphate <=> 3-Phospho-D-glycerate. Reaction R01512 (H0264_27380), as in step 2 of module M00165.

Phenylalanine biosynthesis, chorismate => phenylpyruvate => phenylalanine (module M00024, partly present)
(1) Chorismate <=> Prephenate (R01715, EC 5.4.99.5). Catalysed by chorismate mutase: H0264_09610.
(2) Prephenate <=> Phenylpyruvate. Prephenate <=> Phenylpyruvate + H2O + CO2 (R01373, EC 4.2.1.51). Catalysed by prephenate dehydratase: pheA (H0264_01655).
(3) Phenylpyruvate <=> L-Phenylalanine. L-Phenylalanine + 2-Oxoglutarate <=> Phenylpyruvate + L-Glutamate (R00694, EC 2.6.1.1, 2.6.1.9). Catalysed by aspartate aminotransferase: H0264_36515; histidinol-phosphate aminotransferase: H0264_00430, hisC, H0264_15435, H0264_17075.

GABA (gamma-Aminobutyrate) shunt (module M00027, partly present)
(1) L-Glutamate <=> 4-Aminobutanoate. L-Glutamate <=> 4-Aminobutanoate + CO2 (R00261, EC 4.1.1.15). Catalysed by glutamate decarboxylase: H0264_04305.
(2) 4-Aminobutanoate <=> Succinate semialdehyde. Reaction R01648 or R10178. No gene is listed for this step.
(3) Succinate semialdehyde <=> Succinate. Succinate semialdehyde + NAD+ + H2O <=> Succinate + NADH + H+ (R00713, EC 1.2.1.16). Catalysed by succinate-semialdehyde dehydrogenase / glutarate-semialdehyde dehydrogenase: H0264_03005, H0264_09605, H0264_14075, H0264_20320, H0264_22855. Alternatively: Succinate semialdehyde + NADP+ + H2O <=> Succinate + NADPH + H+ (R00714, EC 1.2.1.16, 1.2.1.79). Catalysed by succinate-semialdehyde dehydrogenase / glutarate-semialdehyde dehydrogenase: H0264_03005, H0264_09605, H0264_14075, H0264_20320, H0264_22855.

C1-unit interconversion, prokaryotes (module M00140, partly present)
(1) Tetrahydrofolate <=> 5,10-Methylenetetrahydrofolate. 5,10-Methylenetetrahydrofolate + Glycine + H2O <=> Tetrahydrofolate + L-Serine (R00945, EC 2.1.2.1). Catalysed by glycine hydroxymethyltransferase: H0264_11065.
(2) 5,10-Methylenetetrahydrofolate <=> 5,10-Methenyltetrahydrofolate. 5,10-Methylenetetrahydrofolate + NADP+ <=> 5,10-Methenyltetrahydrofolate + NADPH (R01220, EC 1.5.1.5). Catalysed by methylenetetrahydrofolate dehydrogenase (NADP+) / methenyltetrahydrofolate cyclohydrolase: H0264_20365.
(3) 5,10-Methenyltetrahydrofolate <=> 10-Formyltetrahydrofolate. 5,10-Methenyltetrahydrofolate + H2O <=> 10-Formyltetrahydrofolate + H+ (R01655, EC 3.5.4.9). Catalysed by methylenetetrahydrofolate dehydrogenase (NADP+) / methenyltetrahydrofolate cyclohydrolase: H0264_20365; methenyltetrahydrofolate cyclohydrolase: H0264_20375.
(4) 10-Formyltetrahydrofolate <=> Tetrahydrofolate. Reaction R00943. No gene is listed for this step.

Isoleucine biosynthesis, pyruvate => 2-oxobutanoate (module M00535, partly present)
(1) Pyruvate <=> (R)-2-Methylmalate. Reaction R07399. No gene is listed for this step.
(2) (R)-2-Methylmalate <=> 2-Methylmaleate. (R)-2-Methylmalate <=> 2-Methylmaleate + H2O (R03896, EC 4.2.1.35). Catalysed by 3-isopropylmalate/(R)-2-methylmalate dehydratase large subunit: leuC; 3-isopropylmalate/(R)-2-methylmalate dehydratase small subunit: leuD.
(3) 2-Methylmaleate <=> D-erythro-3-Methylmalate. 2-Methylmaleate + H2O <=> D-erythro-3-Methylmalate (R03898, EC 4.2.1.35). Catalysed by 3-isopropylmalate/(R)-2-methylmalate dehydratase large subunit: leuC; 3-isopropylmalate/(R)-2-methylmalate dehydratase small subunit: leuD.
(4) D-erythro-3-Methylmalate <=> 2-Oxobutanoate. 2-Oxobutanoate + CO2 + NADH + H+ <=> D-erythro-3-Methylmalate + NAD+ (R00994, EC 1.1.1.85). Catalysed by 3-isopropylmalate dehydrogenase: H0264_17370, H0264_33075.

Guanine ribonucleotide degradation, GMP => Urate (module M00959, partly present)
(1) GMP <=> Guanosine. GMP + H2O <=> Guanosine + Orthophosphate (R01227, EC 3.1.3.5). Catalysed by 5'-nucleotidase: H0264_22425; 5'-nucleotidase: H0264_37585.
(2) Guanosine <=> Guanine. Guanosine + Orthophosphate <=> Guanine + alpha-D-Ribose 1-phosphate (R02147, EC 2.4.2.1). Catalysed by purine-nucleoside phosphorylase: H0264_06930; purine-nucleoside/S-methyl-5'-thioadenosine phosphorylase / adenosine deaminase: pgeF; purine/pyrimidine-nucleoside phosphorylase: H0264_28025.
(3) Guanine <=> Xanthine. Reaction R01676. No gene is listed for this step.
(4) Xanthine <=> Urate. Reaction R02103 (H0264_31480, H0264_31475, H0264_31470), as in step 1 of module M00546.

Thiamine salvage pathway, HMP/HET => TMP (module M00899, partly present)
(1) 5-(2-Hydroxyethyl)-4-methylthiazole <=> 4-Methyl-5-(2-phosphooxyethyl)thiazole. Reaction R04448. No gene is listed for this step.
(2) New starting compound: 4-Amino-5-hydroxymethyl-2-methylpyrimidine <=> 4-Amino-2-methyl-5-(phosphooxymethyl)pyrimidine. ATP + 4-Amino-5-hydroxymethyl-2-methylpyrimidine <=> ADP + 4-Amino-2-methyl-5-(phosphooxymethyl)pyrimidine (R03471, EC 2.7.1.49). Catalysed by hydroxymethylpyrimidine/phosphomethylpyrimidine kinase: thiD.
(3) 4-Amino-2-methyl-5-(phosphooxymethyl)pyrimidine <=> 4-Amino-5-hydroxymethyl-2-methylpyrimidine diphosphate. Reaction R04509 (thiD), as in step 7 of module M00895.
(4) 4-Amino-5-hydroxymethyl-2-methylpyrimidine diphosphate + 4-Methyl-5-(2-phosphooxyethyl)thiazole <=> Thiamin monophosphate. 4-Amino-5-hydroxymethyl-2-methylpyrimidine diphosphate + 4-Methyl-5-(2-phosphooxyethyl)thiazole <=> Diphosphate + Thiamin monophosphate (R03223, EC 2.5.1.3). Catalysed by thiamine-phosphate pyrophosphorylase: H0264_37535.

Ergothioneine biosynthesis, bacteria, histidine => ergothioneine (module M01062, partly present)
(1) L-Glutamate + L-Cysteine <=> gamma-L-Glutamyl-L-cysteine. ATP + L-Glutamate + L-Cysteine <=> ADP + Orthophosphate + gamma-L-Glutamyl-L-cysteine (R00894, EC 6.3.2.2). Catalysed by glutamate---cysteine ligase: egtA (H0264_10225); glutamate---cysteine ligase / carboxylate-amine ligase: H0264_19165, H0264_37275.
(2) New starting compound: L-Histidine <=> Hercynine. L-Histidine + 3 S-Adenosyl-L-methionine + H+ <=> Hercynine + 3 S-Adenosyl-L-homocysteine (R01169, EC 2.1.1.44). Catalysed by L-histidine Nalpha-methyltransferase: egtD (H0264_10245).
(3) gamma-L-Glutamyl-L-cysteine + Hercynine <=> gamma-L-Glutamyl-S-(hercyn-2-yl)-L-cysteine S-oxide. Hercynine + gamma-L-Glutamyl-L-cysteine + Oxygen <=> gamma-L-Glutamyl-S-(hercyn-2-yl)-L-cysteine S-oxide + H2O (R11013, EC 1.14.99.50). Catalysed by gamma-glutamyl hercynylcysteine S-oxide synthase: H0264_10230.
(4) gamma-L-Glutamyl-S-(hercyn-2-yl)-L-cysteine S-oxide <=> S-(Hercyn-2-yl)-L-cysteine S-oxide. Reaction R11021. No gene is listed for this step.
(5) S-(Hercyn-2-yl)-L-cysteine S-oxide <=> Ergothioneine. Reaction R11023. No gene is listed for this step.

Polyamine biosynthesis, arginine => agmatine => putrescine => spermidine (module M00133, partly present)
(1) L-Arginine <=> Agmatine. L-Arginine <=> Agmatine + CO2 (R00566, EC 4.1.1.19). Catalysed by arginine decarboxylase: H0264_28500.
(2) Agmatine <=> Putrescine. Reaction R01157. No gene is listed for this step.
(3) New starting compound: S-Adenosyl-L-methionine <=> S-Adenosylmethioninamine. Reaction R00178. No gene is listed for this step.
(4) S-Adenosylmethioninamine + Putrescine <=> Spermidine. S-Adenosylmethioninamine + Putrescine <=> 5'-Methylthioadenosine + Spermidine (R01920, EC 2.5.1.16). Catalysed by spermidine synthase: speD (H0264_29975).

Neocarzinostatin naphthoate moiety biosynthesis, malonyl-CoA => 2-hydroxy-5-methyl-1-naphthoate => 2-hydroxy-7-methoxy-5-methyl-1-naphthoyl-CoA (module M00830, partly present)
(1) Malonyl-CoA <=> 2-Hydroxy-5-methyl-1-naphthoate. Reaction R11125. No gene is listed for this step.
(2) 2-Hydroxy-5-methyl-1-naphthoate <=> 2,7-Dihydroxy-5-methyl-1-naphthoate. 2-Hydroxy-5-methyl-1-naphthoate + 2 Reduced ferredoxin + 2 H+ + Oxygen <=> 2,7-Dihydroxy-5-methyl-1-naphthoate + 2 Oxidized ferredoxin + H2O (R10796, EC 1.14.15.31). Catalysed by 2-hydroxy-5-methyl-1-naphthoate 7-hydroxylase: H0264_13770, H0264_14795.
(3) 2,7-Dihydroxy-5-methyl-1-naphthoate <=> 2-Hydroxy-7-methoxy-5-methyl-1-naphthoate. S-Adenosyl-L-methionine + 2,7-Dihydroxy-5-methyl-1-naphthoate <=> S-Adenosyl-L-homocysteine + 2-Hydroxy-7-methoxy-5-methyl-1-naphthoate (R10963, EC 2.1.1.303). Catalysed by 2,7-dihydroxy-5-methyl-1-naphthoate 7-O-methyltransferase: H0264_26770.
(4) 2-Hydroxy-7-methoxy-5-methyl-1-naphthoate <=> 2-Hydroxy-7-methoxy-5-methyl-1-naphthoyl-CoA. Reaction R10771. No gene is listed for this step.

Glycogen degradation, glycogen => glucose-6P (module M00855, partly present)
(1) Starch <=> D-Glucose 1-phosphate. Starch + Orthophosphate <=> Amylose + D-Glucose 1-phosphate (R02111, EC 2.4.1.1). Catalysed by glycogen phosphorylase: glgP (H0264_37065).
(2) D-Glucose 1-phosphate <=> D-Glucose 6-phosphate (R08639, EC 5.4.2.2). Catalysed by phosphoglucomutase: H0264_13345.

Zeaxanthin biosynthesis, lycopene => beta-carotene => zeaxanthin (module M01045, partly present)
(1) Lycopene <=> gamma-Carotene (R05341, EC 5.5.1.19). Catalysed by lycopene beta-cyclase: H0264_05540, H0264_26675.
(2) gamma-Carotene <=> beta-Carotene (R03824, EC 5.5.1.19). Catalysed by lycopene beta-cyclase: H0264_05540, H0264_26675.
(3) beta-Carotene => beta-Cryptoxanthin. Reaction R07558. No gene is listed for this step.
(4) beta-Cryptoxanthin => Zeaxanthin. Reaction R07559. No gene is listed for this step.

Further reactions
* (25R)-3alpha,7alpha,12alpha-Trihydroxy-5beta-cholestan-26-oyl-CoA <=> (25S)-3alpha,7alpha,12alpha-Trihydroxy-5beta-cholestan-26-oyl-CoA (R08734, EC 5.1.99.4). Catalysed by alpha-methylacyl-CoA racemase: H0264_09565, H0264_37640.
* (25R)-3alpha,7alpha-Dihydroxy-5beta-cholestanoyl-CoA <=> (25S)-3alpha,7alpha-Dihydroxy-5beta-cholestanoyl-CoA (R08739, EC 5.1.99.4). Catalysed by alpha-methylacyl-CoA racemase: H0264_09565, H0264_37640.
* Obtusifoliol <=> 4alpha-Methyl-5alpha-ergosta-8,14,24(28)-trien-3beta-ol. Obtusifoliol + 3 [Reduced NADPH---hemoprotein reductase] + 3 Oxygen <=> 4alpha-Methyl-5alpha-ergosta-8,14,24(28)-trien-3beta-ol + Formate + 3 [Oxidized NADPH---hemoprotein reductase] + 4 H2O (R05731, EC 1.14.14.154). Catalysed by sterol 14alpha-demethylase: H0264_02880.
* 3-Hydroxypropionyl-CoA <=> Propenoyl-CoA. 3-Hydroxypropionyl-CoA <=> Propenoyl-CoA + H2O (R03045, EC 4.2.1.17). Catalysed by enoyl-CoA hydratase: H0264_07445, H0264_27275, H0264_29385, H0264_33750; 3-hydroxyacyl-CoA dehydrogenase / enoyl-CoA hydratase / 3-hydroxybutyryl-CoA epimerase: H0264_02565, H0264_26440, H0264_26630, H0264_36015.
* Propenoyl-CoA <=> Propanoyl-CoA. Propanoyl-CoA + NADP+ <=> Propenoyl-CoA + NADPH + H+ (R00919, EC 1.3.1.-). Catalysed by acrylyl-CoA reductase (NADPH): H0264_00975.
* Lanosterol <=> 4,4-Dimethyl-5alpha-cholesta-8,14,24-trien-3beta-ol. Lanosterol + 3 [Reduced NADPH---hemoprotein reductase] + 3 Oxygen <=> 4,4-Dimethyl-5alpha-cholesta-8,14,24-trien-3beta-ol + Formate + 3 [Oxidized NADPH---hemoprotein reductase] + 4 H2O (R05640, EC 1.14.14.154). Catalysed by sterol 14alpha-demethylase: H0264_02880.
* 2-Hydroxymuconate <=> gamma-Oxalocrotonate (R03966, EC 5.3.2.6). Catalysed by 4-oxalocrotonate tautomerase: H0264_10210.
* 2-Hydroxy-5-methyl-cis,cis-muconate <=> 2-Oxo-5-methyl-cis-muconate (R05389, EC 5.3.2.6). Catalysed by 4-oxalocrotonate tautomerase: H0264_10210.
* OPC8-CoA <=> trans-2-Enoyl-OPC8-CoA. OPC8-CoA + FAD <=> trans-2-Enoyl-OPC8-CoA + FADH2 (R07888, EC 1.3.3.6). Catalysed by acyl-CoA oxidase: H0264_19940, H0264_23195.
* 3-Oxo-OPC8-CoA <=> OPC6-CoA. OPC6-CoA + Acetyl-CoA <=> CoA + 3-Oxo-OPC8-CoA (R07891, EC 2.3.1.16). Catalysed by acetyl-CoA acyltransferase: H0264_00545, H0264_03940, H0264_04030, H0264_06715, H0264_12360, H0264_12785, H0264_21640, H0264_27235.
* OPC6-CoA <=> trans-2-Enoyl-OPC6-CoA. OPC6-CoA + FAD <=> trans-2-Enoyl-OPC6-CoA + FADH2 (R07892, EC 1.3.3.6). Catalysed by acyl-CoA oxidase: H0264_19940, H0264_23195.
* 3-Oxo-OPC6-CoA <=> OPC4-CoA. OPC4-CoA + Acetyl-CoA <=> CoA + 3-Oxo-OPC6-CoA (R07895, EC 2.3.1.16). Catalysed by acetyl-CoA acyltransferase: H0264_00545, H0264_03940, H0264_04030, H0264_06715, H0264_12360, H0264_12785, H0264_21640, H0264_27235.
* OPC4-CoA <=> trans-2-Enoyl-OPC4-CoA. OPC4-CoA + FAD <=> trans-2-Enoyl-OPC4-CoA + FADH2 (R07896, EC 1.3.3.6). Catalysed by acyl-CoA oxidase: H0264_19940, H0264_23195.
* 3-Oxo-OPC4-CoA <=> (+)-7-Isojasmonic acid CoA. (+)-7-Isojasmonic acid CoA + Acetyl-CoA <=> CoA + 3-Oxo-OPC4-CoA (R07899, EC 2.3.1.16). Catalysed by acetyl-CoA acyltransferase: H0264_00545, H0264_03940, H0264_04030, H0264_06715, H0264_12360, H0264_12785, H0264_21640, H0264_27235.
* L-Tyrosine <=> 4-Coumarate. L-Tyrosine <=> 4-Coumarate + Ammonia (R00737, EC 4.3.1.23). Catalysed by tyrosine ammonia-lyase: H0264_36555.
* (2S)-Ethylmalonyl-CoA <=> (2R)-Ethylmalonyl-CoA (R09979, EC 5.1.99.1). Catalysed by methylmalonyl-CoA/ethylmalonyl-CoA epimerase: mce.
* 2-Oxoglutarate <=> L-Glutamate. L-Glutamate + NADP+ + H2O <=> 2-Oxoglutarate + Ammonia + NADPH + H+ (R00248, EC 1.4.1.13). Catalysed by glutamate synthase (NADPH) large chain: gltB (H0264_01480); glutamate synthase (NADPH) small chain: H0264_01485.
* 5'-Methylthioadenosine <=> S-Methyl-5-thio-D-ribose 1-phosphate. 5'-Methylthioadenosine + Orthophosphate <=> Adenine + S-Methyl-5-thio-D-ribose 1-phosphate (R01402, EC 2.4.2.28). Catalysed by 5'-methylthioadenosine phosphorylase: H0264_06210; purine-nucleoside/S-methyl-5'-thioadenosine phosphorylase / adenosine deaminase: pgeF.
* S-Methyl-5-thio-D-ribose 1-phosphate <=> S-Methyl-5-thio-D-ribulose 1-phosphate (R04420, EC 5.3.1.23). Catalysed by methylthioribose-1-phosphate isomerase: mtnA (H0264_22790).
* 2,3-Diketo-5-methylthiopentyl-1-phosphate <=> 1,2-Dihydroxy-5-(methylthio)pent-1-en-3-one. 2,3-Diketo-5-methylthiopentyl-1-phosphate + H2O <=> 1,2-Dihydroxy-5-(methylthio)pent-1-en-3-one + Orthophosphate (R07395, EC 3.1.3.77). Catalysed by enolase-phosphatase E1: mtnC (H0264_22800).
* 1,2-Dihydroxy-5-(methylthio)pent-1-en-3-one <=> 4-Methylthio-2-oxobutanoic acid. 1,2-Dihydroxy-5-(methylthio)pent-1-en-3-one + Oxygen <=> 4-Methylthio-2-oxobutanoic acid + Formate (R07364, EC 1.13.11.54). Catalysed by 1,2-dihydroxy-3-keto-5-methylthiopentene dioxygenase: H0264_22795.
